One subsystem of Path2Models BMID000000140902, a genome-scale metabolic model of Halorhabdus utahensis (strain DSM 12940 / JCM 11049 / AX-2): 3 reactions and 4 genes.
The model assigns no subsystems; reactions are grouped by the KEGG pathway of their KEGG reaction, so a group may be only a fragment of its pathway. Arrows are two-way because the pipeline did not curate directions.

1. L-ribulose-5-phosphate 4-epimerase, EC 5.1.3.4
   D-xylulose 5-phosphate(2-) <-> L-ribulose 5-phosphate(2-)  (intracellular)
   Genes: HUTA_RS05610 [Huta_1149]

2. UDP-glucose:NAD+ 6-oxidoreductase, EC 1.1.1.22
   H2O + UDP-D-glucose(2-) + 2 NAD(+) <-> 3 H(+) + 2 NADH(2-) + UDP-alpha-D-glucuronate(3-)  (intracellular)
   Genes: aglM [Huta_1141] or MetaCyc_GH3V_1156_MONOMER

3. R07677, EC 3.1.1.-
   H2O + L-ascorbate-6-phosphate <-> H(+) + 3-dehydro-L-gulonate 6-phosphate  (intracellular)
   Genes: HUTA_RS12475 [Huta_2540]

Genes: HUTA_RS05610, aglM, MetaCyc_GH3V_1156_MONOMER, HUTA_RS12475

Subsystem: Ascorbate and aldarate metabolism